Cardiolipin Biosynthesis CL(22:6(4Z,7Z,10Z,13Z,16Z,19Z)/16:1(9Z)/22:6(4Z,7Z,10Z,13Z,16Z,19Z)/22:5(7Z,10Z,13Z,16Z,19Z)) (SMP0030173, PW031051)

Organism: Homo sapiens
Category: Metabolic

Description
Cardiolipin (CL) is an important component of the inner mitochondrial membrane where it constitutes about 20% of the total lipid composition. It is essential for the optimal function of numerous enzymes that are involved in mitochondrial energy metabolism. (Wikipedia) Cardiolipin biosynthesis occurs mainly in the mitochondria, but there also exists an alternative synthesis route for CDP-diacylglycerol that takes place in the endoplasmic reticulum. This second route may supplement this pathway. All membrane-localized enzymes are coloured dark green in the image. First, dihydroxyacetone phosphate (or glycerone phosphate) from glycolysis is used by the cytosolic enzyme glycerol-3-phosphate dehydrogenase [NAD(+)] to synthesize sn-glycerol 3-phosphate. Second, the mitochondrial outer membrane enzyme glycerol-3-phosphate acyltransferase esterifies an acyl-group to the sn-1 position of sn-glycerol 3-phosphate to form 1-acyl-sn-glycerol 3-phosphate (lysophosphatidic acid or LPA). Third, the enzyme 1-acyl-sn-glycerol-3-phosphate acyltransferase converts LPA into phosphatidic acid (PA or 1,2-diacyl-sn-glycerol 3-phosphate) by esterifying an acyl-group to the sn-2 position of the glycerol backbone. PA is then transferred to the inner mitochondrial membrane to continue cardiolipin synthesis. Fourth, magnesium-dependent phosphatidate cytidylyltransferase catalyzes the conversion of PA into CDP-diacylglycerol. Fifth, CDP-diacylglycerol--glycerol-3-phosphate 3-phosphatidyltransferase synthesizes phosphatidylglycerophosphate (PGP). Sixth, phosphatidylglycerophosphatase and protein-tyrosine phosphatase dephosphorylates PGP to form phosphatidylglycerol (PG). Last, cardiolipin synthase catalyzes the synthesis of cardiolipin by transferring a phosphatidyl group from a second CDP-diacylglycerol to PG. It requires a divalent metal cation cofactor.

Reactions and transport
1. NADH + Dihydroxyacetone phosphate + Hydrogen Ion => NAD + Glycerol 3-phosphate; catalysed by Glycerol-3-phosphate dehydrogenase [NAD(+)], cytoplasmic (GPD1)
2. Docosahexaenoyl-CoA + Glycerol 3-phosphate => Coenzyme A + LPA(22:6(4Z,7Z,10Z,13Z,16Z,19Z)/0:0); catalysed by Glycerol-3-phosphate acyltransferase 1, mitochondrial (GPAM)
3. LPA(22:6(4Z,7Z,10Z,13Z,16Z,19Z)/0:0) + Palmitoleyl-CoA => Coenzyme A + PA(22:6(4Z,7Z,10Z,13Z,16Z,19Z)/16:1(9Z)); catalysed by 1-acyl-sn-glycerol-3-phosphate acyltransferase epsilon (AGPAT5)
4. Cytidine triphosphate + PA(22:6(4Z,7Z,10Z,13Z,16Z,19Z)/16:1(9Z)) => Pyrophosphate + CDP-DG(22:6(4Z,7Z,10Z,13Z,16Z,19Z)/16:1(9Z)); catalysed by Phosphatidate cytidylyltransferase 2 (CDS2); EC 2.7.7.41
5. Glycerol 3-phosphate + CDP-DG(22:6(4Z,7Z,10Z,13Z,16Z,19Z)/16:1(9Z)) => Cytidine monophosphate + PGP(22:6(4Z,7Z,10Z,13Z,16Z,19Z)/16:1(9Z)); catalysed by CDP-diacylglycerol--glycerol-3-phosphate 3-phosphatidyltransferase, mitochondrial (PGS1); EC 2.7.8.5
6. PGP(22:6(4Z,7Z,10Z,13Z,16Z,19Z)/16:1(9Z)) + Water => PG(22:6(4Z,7Z,10Z,13Z,16Z,19Z)/16:1(9Z)) + Phosphate; catalysed by Phosphatidylglycerophosphatase and protein-tyrosine phosphatase 1 (PTPMT1)
7. PG(22:6(4Z,7Z,10Z,13Z,16Z,19Z)/16:1(9Z)) + CDP-DG(22:6(4Z,7Z,10Z,13Z,16Z,19Z)/22:5(7Z,10Z,13Z,16Z,19Z)) => Cytidine monophosphate + CL(22:6(4Z,7Z,10Z,13Z,16Z,19Z)/16:1(9Z)/22:6(4Z,7Z,10Z,13Z,16Z,19Z)/22:5(7Z,10Z,13Z,16Z,19Z)); catalysed by Cardiolipin synthase (CRLS1)

Linked pathways
Glycolysis via Dihydroxyacetone phosphate

Proteins
Phosphatidate cytidylyltransferase 2 (CDS2, O95674); Cardiolipin synthase (CRLS1, Q9UJA2); CDP-diacylglycerol--glycerol-3-phosphate 3-phosphatidyltransferase, mitochondrial (PGS1, Q32NB8); Glycerol-3-phosphate acyltransferase 1, mitochondrial (GPAM, Q9HCL2); Glycerol-3-phosphate dehydrogenase [NAD(+)], cytoplasmic (GPD1, P21695); Phosphatidylglycerophosphatase and protein-tyrosine phosphatase 1 (PTPMT1, Q8WUK0); 1-acyl-sn-glycerol-3-phosphate acyltransferase epsilon (AGPAT5, Q9NUQ2)

Metabolites
CDP-DG(22:6(4Z,7Z,10Z,13Z,16Z,19Z)/16:1(9Z)); CDP-DG(22:6(4Z,7Z,10Z,13Z,16Z,19Z)/22:5(7Z,10Z,13Z,16Z,19Z)); CL(22:6(4Z,7Z,10Z,13Z,16Z,19Z)/16:1(9Z)/22:6(4Z,7Z,10Z,13Z,16Z,19Z)/22:5(7Z,10Z,13Z,16Z,19Z)); Coenzyme A; Cytidine monophosphate; Cytidine triphosphate; Dihydroxyacetone phosphate; Docosahexaenoyl-CoA; Glycerol 3-phosphate; Hydrogen Ion; LPA(22:6(4Z,7Z,10Z,13Z,16Z,19Z)/0:0); NAD; NADH; PA(22:6(4Z,7Z,10Z,13Z,16Z,19Z)/16:1(9Z)); PG(22:6(4Z,7Z,10Z,13Z,16Z,19Z)/16:1(9Z)); PGP(22:6(4Z,7Z,10Z,13Z,16Z,19Z)/16:1(9Z)); Palmitoleyl-CoA; Phosphate; Pyrophosphate; Water

References
PMID 16678169, PMID 21173190, PMID 22409430, PMID 18238778, PMID 16460752, PMID 24549054, PMID 7772607, PMID 14702039, PMID 17974005